dTDP-L-daunosamine biosynthesis in an organism or community that the file does not name
Subsystem of filtered-Reactions.tbl (DriesClose/Validation-PaRMMoSaHN), a genome-scale metabolic model of an organism or community that the file does not name. It holds 3 reactions and 5 genes.

1. dTTP:alpha-D-glucose-1-phosphate thymidylyltransferase, EC 2.7.7.24
   Glucose-1-phosphate + TTP <-> PPi + dTDPglucose  (cytosol)
   Genes: EGBHEG_04220 or EGBHEG_07315
   KEGG R02328; MetaNetX MNXR99846

2. dTDPglucose 4,6-hydro-lyase, EC 4.2.1.46
   dTDPglucose -> H2O + dTDP-4-oxo-6-deoxy-D-glucose  (cytosol)
   Genes: EGBHEG_04205 or EGBHEG_07325
   KEGG R06513; MetaNetX MNXR104761

3. dTDP-4-dehydro-6-deoxy-D-glucose 3,5-epimerase, EC 5.1.3.13
   dTDP-4-oxo-6-deoxy-D-glucose <-> dTDP-4-oxo-L-rhamnose  (cytosol)
   Genes: EGBHEG_07320
   KEGG R06514; MetaNetX MNXR104759

Genes: EGBHEG_04220, EGBHEG_07315, EGBHEG_04205, EGBHEG_07325, EGBHEG_07320